Generated by homology with MetaCyc database (JunGeng/Microbiota-D3): flavin biosynthesis I (bacteria and plants)
Organism: Streptococcus parasanguinis ATCC 15912
3 reactions and 3 genes.

1. 5-amino-6-(5-phospho-D-ribitylamino)uracil phosphatase (RIBOPHOSPHAT-RXN), EC 3.1.3.104
   5-amino-6-(5-phospho-D-ribitylamino)uracil + H2O => 5-amino-6-(D-ribitylamino)uracil + phosphate  (system)
   Genes: HMPREF0833_RS04435 or HMPREF0833_RS05885

2. riboflavin kinase (RIBOFLAVINKIN-RXN), EC 2.7.1.26
   ATP + riboflavin => ADP + FMN + H+  (system)
   Genes: HMPREF0833_RS01355

3. FAD synthetase;FMN adenylyltransferase (FADSYN-RXN), EC 2.7.7.2
   ATP + FMN + H+ => FAD + diphosphate  (system)
   Genes: HMPREF0833_RS01355